One subsystem of KBase model GCF_000376645.1, a genome-scale metabolic model of Mannheimia haemolytica M42548: 7 reactions and 4 genes.
The model file names no subsystems; reactions are grouped by the subsystem or pathway that their identifiers have in BiGG, VMH, KEGG or MetaCyc, so a group may be only a fragment of its pathway.

reaction | equation | compartment | EC | gene rule | PMID
5-methyltetrahydrofolate:NADP+ oxidoreductase | NADP + 5-Methyltetrahydrofolate <=> NADPH + H+ + 5-10-Methylenetetrahydrofolate | cytosol | 1.5.1.20 | MHH_RS19780 | -
5,10-methylenetetrahydrofolate:NADP+ oxidoreductase | NADP + 5-10-Methylenetetrahydrofolate <=> NADPH + 5-10-Methenyltetrahydrofolate | cytosol | 1.5.1.5 | MHH_RS26120 | -
5,10-Methenyltetrahydrofolate 5-hydrolase(decyclizing) | H2O + 5-10-Methenyltetrahydrofolate <=> H+ + 10-Formyltetrahydrofolate | cytosol | 3.5.4.9 | MHH_RS26120 | -
5-methyltetrahydrofolate:NAD+ oxidoreductase | NAD + 5-Methyltetrahydrofolate <=> NADH + H+ + 5-10-Methylenetetrahydrofolate | cytosol | 1.5.1.20 | MHH_RS19780 | -
5-Formyltetrahydrofolate cyclo-ligase (ADP-forming) | ATP + 5-Formyltetrahydrofolate => ADP + Phosphate + 5-10-Methenyltetrahydrofolate | cytosol | 6.3.3.2 | MHH_RS14155 | -
5,6,7,8-Tetrahydrofolate:NADP+ oxidoreductase | NADP + Tetrahydrofolate <=> NADPH + H+ + Dihydrofolate | cytosol | 1.5.1.3 | MHH_RS21500 | -
Dihydrofolate:NADP+ oxidoreductase | NADP + Dihydrofolate <=> NADPH + H+ + Folate | cytosol | 1.5.1.3 | MHH_RS21500 | -

Genes: MHH_RS19780, MHH_RS26120, MHH_RS14155, MHH_RS21500

Subsystem: One carbon pool by folate